Glycine and Serine Metabolism in an organism or community that the file does not name
Subsystem of SRR9220011.asm1 (Gibbons-Lab/2021_microbiome_course_data), a genome-scale metabolic model of an organism or community that the file does not name. It holds 17 reactions and 30 genes.
The model file names no subsystems; reactions are grouped by the subsystem or pathway that their identifiers have in BiGG, VMH, KEGG or MetaCyc, so a group may be only a fragment of its pathway.

1. 4-hydroxy-L-threonine aldolase
   4-Hydroxy-L-threonine <=> Glycolaldehyde + Glycine  (cytosol)
   Genes: k141_9_6

2. Glycine hydroxymethyltransferase, reversible, EC 2.1.2.1
   L-Serine + 5,6,7,8-Tetrahydrofolate <=> Glycine + H2O + 5,10-Methylenetetrahydrofolate  (cytosol)
   Genes: k141_217_83 or k141_271_32
   Rhea 15481, 15482; KEGG R00945; MetaNetX MNXR100142

3. Glycine C-acetyltransferase, EC 2.3.1.29, 2.3.1.37
   Acetyl-CoA + Glycine <=> L-2-Amino-3-oxobutanoate + CoA  (cytosol)
   Genes: k141_289_46
   Rhea 20736, 20737; KEGG R00371; MetaNetX MNXR100313

4. (S)-alpha-hydroxyglutarate dehydrogenase, EC 1.1.1.272, 1.1.1.399
   (S)-2-Hydroxyglutarate + NAD+ <=> 2-Oxoglutarate + H+ + NADH  (cytosol)
   Genes: k141_73_14
   MetaNetX MNXR95630

5. D-serine dehydrogenase
   NADP+ + D-Serine <=> 2-Aminomalonate semialdehyde + H+ + NADPH  (cytosol)
   Genes: k141_147_36
   Rhea 30107, 30108; MetaNetX MNXR97797

6. L-serine dehydrogenase, EC 1.1.1.276
   NADP+ + L-Serine <=> 2-Aminomalonate semialdehyde + H+ + NADPH  (cytosol)
   Genes: k141_147_36
   Rhea 21596, 21597; KEGG R06126; MetaNetX MNXR101242

7. Glycerate kinase, EC 2.7.1.165, 2.7.1.31
   ATP + (R)-Glycerate => D-Glycerate 2-phosphate + ADP + H+  (cytosol)
   Genes: k141_143_122 or k141_254_1 or k141_85_26
   Rhea 27377, 27378; KEGG R08572; MetaNetX MNXR100329

8. Homoserine dehydrogenase  NADH   irreversible, EC 1.1.1.3
   L-Aspartate 4-semialdehyde + H+ + NADH => L-Homoserine + NAD+  (cytosol)
   Genes: k141_3_44
   Rhea 15757, 15758; KEGG R01773; MetaNetX MNXR100735

9. Phosphoglycerate dehydrogenase, EC 1.1.1.95
   3-Phospho-D-glycerate + NAD+ => 3-Phosphohydroxypyruvate + H+ + NADH  (cytosol)
   Genes: k141_161_22 or k141_263_62 or k141_73_14 or (k141_58_9 and k141_73_14)
   Rhea 12641, 12642; KEGG R01513; MetaNetX MNXR102527

10. Phosphoserine transaminase, EC 2.6.1.52
   3-Phosphohydroxypyruvate + L-Glutamate => 2-Oxoglutarate + O-Phospho-L-serine  (cytosol)
   Genes: k141_45_2
   Rhea 14329, 14330; KEGG R04173; MetaNetX MNXR103225

11. Phosphoserine phosphatase (L-serine), EC 3.1.3.3
   H2O + O-Phospho-L-serine => Phosphate + L-Serine  (cytosol)
   Genes: k141_135_24 or k141_173_56
   Rhea 21208, 21209; KEGG R00582; MetaNetX MNXR103260

12. L-serine deaminase, EC 4.3.1.15, 4.3.1.17, 4.3.1.19
   L-Serine => Ammonium + Pyruvate  (cytosol)
   Genes: k141_263_79 or k141_267_2 or k141_58_121 or k141_81_8 or k141_85_17 or k141_85_22 or (k141_263_79 and k141_58_121)
   Rhea 19169, 19170; KEGG R00220, R00223; MetaNetX MNXR104339

13. Phospho-L-serine phosphatase (periplasmic), EC 3.1.3.3
   H2O + O-Phospho-L-serine => Phosphate + L-Serine  (periplasm)
   Genes: k141_169_17 or k141_245_35
   Rhea 21208, 21209; KEGG R00582; MetaNetX MNXR103260

14. Sarcosine oxidase, EC 1.5.3.1
   H2O + O2 + Sarcosine => Formaldehyde + Glycine + Hydrogen peroxide  (cytosol)
   Genes: k141_193_21 or k141_217_86
   Rhea 13313, 13314; KEGG R00610; MetaNetX MNXR104272

15. D-serine deaminase, EC 4.3.1.18
   D-Serine => Ammonium + Pyruvate  (cytosol)
   Genes: k141_219_10 or k141_58_121
   Rhea 13977, 13978; KEGG R00221; MetaNetX MNXR104338

16. S-2-hydroxyglutarate oxidase
   (S)-2-Hydroxyglutarate + O2 => 2-Oxoglutarate + Hydrogen peroxide  (cytosol)
   Genes: k141_143_3

17. L-threonine dehydrogenase, EC 1.1.1.103
   NAD+ + L-Threonine => L-2-Amino-3-oxobutanoate + H+ + NADH  (cytosol)
   Genes: k141_241_11 or k141_289_47
   Rhea 13161, 13162; KEGG R01465; MetaNetX MNXR103402